Inositol phosphate metabolism in Blautia nov ERR2221279
Subsystem of AGORA2 Blautia nov ERR2221279, a genome-scale metabolic model of Blautia nov ERR2221279, version 2.01. It holds 4 reactions and 4 genes.

- H2O + 1D-myo-inositol 1-phosphate(2-) -> myo-inositol + phosphate in the cytosol. Myo-Inositol 1-Phosphatase (EC 3.1.3.25), encoded by ERR2221279.contigs.RAST.CDS.5167.
- myo-inositol + NAD+ -> 2-Inosose + H+ + NADH in the cytosol. inositol 2 dehydrogenase (EC 1.1.1.18), encoded by ERR2221279.contigs.RAST.CDS.850 or ERR2221279.contigs.RAST.CDS.981 or ERR2221279.contigs.RAST.CDS.959.
- H2O + 1D-myo-inositol 3-phosphate(2-) -> myo-inositol + phosphate in the cytosol. Myo-Inositol 3-Phosphatase (EC 3.1.3.25), encoded by ERR2221279.contigs.RAST.CDS.5167.
- H2O + 1D-myo-inositol 4-phosphate(2-) -> myo-inositol + phosphate in the cytosol. Myo-Inositol 4-Phosphatase (EC 3.1.3.25), encoded by ERR2221279.contigs.RAST.CDS.5167.